AGORA2 Escherichia coli 179100: Pyruvate metabolism
Organism: Escherichia coli 179100
32 reactions and 68 genes.

1. L-Citramalyl-CoA hydro-lyase (3SCITMCOAHL)
   (3S)-citramalyl-CoA(5-) <=> H2O + itaconyl-CoA(5-)  (cytosol)
   Genes: EC179100_RS05445

2. aldehyde dehydrogenase (aminoacetaldehyde, nad[c]) (AACGLYDH), EC 1.2.1.3
   Aminoacetaldehyde + H2O + NAD+ <=> Glycine + 2 H+ + NADH  (cytosol)
   Genes: WP_000153502.1 or WP_001075690.1 or WP_001504241.1

3. (R)-Acetoin racemase (ACTNR)
   (R)-Acetoin <=> (S)-Acetoin  (cytosol)
   Genes: EC179100_RS07060 or WP_000816280.1

4. 2-Oxogluterate synthase (AKGS), EC 1.2.4.2, 1.8.1.4, 2.3.1.61
   CO2 + NADH + Succinyl-CoA => 2-Oxoglutarate + CoA + NAD+  (cytosol)
   Genes: EC179100_RS20930 or EC179100_RS20925

5. alcohol dehydrogenase (glycerol) (ALCD19), EC 1.1.1.1
   D-Glyceraldehyde + H+ + NADH <=> Glycerol + NAD+  (cytosol)
   Genes: (WP_000737352.1 or EC179100_RS16530 or EC179100_RS06000 or EC179100_RS17640 or EC179100_RS22925 or EC179100_RS04575 or EC179100_RS02575 or WP_032305062.1) or WP_001058807.1

6. Alcohol Dehydrogenase (L-Lactaldehyde) (ALCD22_L), EC 1.1.1.21, 1.1.1.6
   (S)-lactaldehyde + NAD+ => H+ + methylglyoxal + NADH  (cytosol)
   Genes: WP_001058807.1

7. Lactoylglutathione Lyase (LGTHL), EC 4.4.1.5
   Reduced glutathione + methylglyoxal => (R)-S-lactoylglutathionate(1-)  (cytosol)
   Genes: WP_001237796.1 or EC179100_RS15765

8. Hydroxyacylglutathione Hydrolase (GLYOX), EC 3.1.2.6
   H2O + (R)-S-lactoylglutathionate(1-) => Reduced glutathione + H+ + D-lactate  (cytosol)
   Genes: WP_001052751.1 or EC179100_RS23360

9. D-Lactate dehydrogenase irreversible (D_LACD), EC 1.1.2.4, 1.1.2.5
   2 Ferricytochrome c + D-lactate => 2 Ferrocytochrome C + 2 H+ + Pyruvate  (cytosol)
   Genes: EC179100_RS13520 or EC179100_RS17090 or WP_000097369.1

10. 2-aceto-2-hydroxybutanoate synthase (ACHBS), EC 2.2.1.6
   2-Oxobutanoate + H+ + Pyruvate => (S)-2-Aceto-2-hydroxybutanoate + CO2  (cytosol)
   Genes: WP_001387298.1

11. 4-hydroxy-2-oxohexanoate pyruvate-lyase (propanal-forming) (HOHPL)
   Propanal + Pyruvate <=> 4-Hydroxy-2-oxohexanoate  (cytosol)
   Genes: EC179100_RS22800 or WP_001013499.1

12. D-Lactate Dehydrogenase (LDH_D), EC 1.1.1.28
   D-lactate + NAD+ <=> H+ + NADH + Pyruvate  (cytosol)
   Genes: (EC179100_RS13520 or EC179100_RS17090 or WP_000097369.1) or (EC179100_RS17090 or WP_000097369.1 or EC179100_RS13520)

13. pyruvate formate lyase (PFL), EC 2.3.1.54
   CoA + Pyruvate => Acetyl-CoA + Formate  (cytosol)
   Genes: (EC179100_RS08160 or EC179100_RS20065 or EC179100_RS19245 or EC179100_RS03975 or EC179100_RS28430) or (EC179100_RS20060 or EC179100_RS19250 or EC179100_RS03970)

14. acetaldehyde dehydrogenase (acetylating) (ACALD), EC 1.2.1.10
   Acetaldehyde + CoA + NAD+ <=> Acetyl-CoA + H+ + NADH  (cytosol)
   Genes: EC179100_RS17640 or WP_000044315.1 or EC179100_RS11465

15. Acetyl-CoA:carbon-dioxide ligase (ADP-forming) (ACCOACL), EC 6.4.1.2
   Acetyl-CoA + Carboxybiotin-carboxyl-carrier protein => Holocarboxylase (biotin covalent bound to Lys residue of apoC) + Malonyl-CoA  (cytosol)
   Genes: EC179100_RS23495 and EC179100_RS12655

16. Pyruvate-flavodoxin oxidoreductase (EC 1.2.7.-) (POR4), EC 1.2.7.1
   Acetyl-CoA + CO2 + Reduced ferredoxin <=> CoA + Oxidized ferredoxin + H+ + Pyruvate  (cytosol)
   Genes: EC179100_RS17105

17. pyruvate oxidase (POX), EC 1.2.2.2
   H2O + Pyruvate + Ubiquinone-8 => Acetate + CO2 + Ubiquinol-8  (cytosol)
   Genes: EC179100_RS19620

18. acetate kinase (ACKr), EC 2.7.2.1
   Acetate + ATP <=> Acetyl phosphate + ADP  (cytosol)
   Genes: (EC179100_RS12755 or WP_000095707.1 or EC179100_RS08155) or (EC179100_RS08155 or WP_001297162.1)

19. acylphosphatase (2) (ACYP_2), EC 3.6.1.7
   Acetyl phosphate + H2O => Acetate + H+ + phosphate  (cytosol)
   Genes: EC179100_RS18905

20. Pyrophosphate:acetate phosphotransferase (PPIACPT)
   Acetate + Diphosphate => Acetyl phosphate + phosphate  (cytosol)
   Genes: WP_000855355.1 or WP_000661649.1 or EC179100_RS22960 or EC179100_RS21990

21. phosphotransacetylase (PTAr), EC 2.3.1.8
   Acetyl-CoA + phosphate <=> Acetyl phosphate + CoA  (cytosol)
   Genes: WP_001394544.1 or EC179100_RS12750

22. pyruvate oxidase (PYROX), EC 1.2.3.3
   H+ + O2 + phosphate + Pyruvate => Acetyl phosphate + CO2 + Hydrogen peroxide  (cytosol)
   Genes: WP_000815362.1

23. Formate-hydrogen lyase (FHL), EC 1.2.1.2, 1.12.1.2
   Formate + H+ => CO2 + Hydrogen  (cytosol)

24. D-lactate dehydrogenase (LDH_D2), EC 1.1.2.4
   D-lactate + Ubiquinone-8 => Pyruvate + Ubiquinol-8  (cytosol)
   Genes: EC179100_RS13520 or EC179100_RS17090 or WP_000097369.1

25. Lactaldehyde Dehydrogenase (LCADi), EC 1.2.1.22
   H2O + (S)-lactaldehyde + NAD+ => 2 H+ + L-lactate + NADH  (cytosol)
   Genes: EC179100_RS16945

26. S lactate acetaldehyde lyase formate forming (LACL)
   L-lactate => Acetaldehyde + Formate  (cytosol)
   Genes: EC179100_RS01815

27. Lactaldehyde reductase (glycolaldehyde) (LCAR2)
   glycolaldehyde + H+ + NADH <=> 1,2-Ethanediol + NAD+  (cytosol)
   Genes: WP_000013588.1 or EC179100_RS09855

28. Malic Enzyme (NADP) (ME2), EC 1.1.1.40
   L-malate + NADP+ => CO2 + NADPH + Pyruvate  (cytosol)
   Genes: EC179100_RS11425 or WP_001504563.1

29. Dihydroxyacetone phosphotransferase (DHAPT), EC 2.7.1.121
   glycerone + Phosphoenolpyruvate => Dihydroxyacetone phosphate + Pyruvate  (cytosol)
   Genes: EC179100_RS17855 or EC179100_RS17855 or EC179100_RS17855 or EC179100_RS17850 or EC179100_RS17855 or EC179100_RS17845

30. Methylglyoxal Synthase (MGSA), EC 4.2.3.3
   Dihydroxyacetone phosphate => methylglyoxal + phosphate  (cytosol)
   Genes: WP_000424181.1 or EC179100_RS18935

31. phosphoenolpyruvate carboxylase (PPC), EC 4.1.1.31
   CO2 + H2O + Phosphoenolpyruvate => H+ + Oxaloacetate + phosphate  (cytosol)
   Genes: EC179100_RS03955 or WP_001388743.1

32. Pyrophosphate:oxaloacetate carboxy-lyase (transphosphorylating) (PPIOAACL)
   Oxaloacetate + Diphosphate => CO2 + Phosphoenolpyruvate + phosphate  (cytosol)
   Genes: EC179100_RS09280 or WP_000122063.1